One subsystem of iJR904_aer_gmm_omni (jarlemag/Metabolic-network-analysis), a genome-scale metabolic model of an organism or community that the file does not name: 7 reactions.
The model file names no subsystems; reactions are grouped by the subsystem or pathway that their identifiers have in BiGG, VMH, KEGG or MetaCyc, so a group may be only a fragment of its pathway.

reaction | equation | compartment | EC | gene rule | PMID
Isocitrate lyase | Isocitrate → Glyoxylate + Succinate | cytosol | 4.1.3.1 | - | -
Malate synthase | Acetyl-CoA + Glyoxylate + H2O → Coenzyme A + H+ + mal-L(c) | cytosol | 2.3.3.9 | - | -
Malic enzyme (NAD) | mal-L(c) + Nicotinamide adenine dinucleotide → CO2 + Nicotinamide adenine dinucleotide - reduced + Pyruvate | cytosol | 1.1.1.38, 1.1.1.39 | - | -
Malic enzyme (NADP) | mal-L(c) + Nicotinamide adenine dinucleotide phosphate → CO2 + Nicotinamide adenine dinucleotide phosphate - reduced + Pyruvate | cytosol | 1.1.1.40 | - | -
Inorganic diphosphatase | H2O + Diphosphate → H+ + 2 Phosphate | cytosol | 3.6.1.1 | - | -
Phosphoenolpyruvate carboxylase | CO2 + H2O + Phosphoenolpyruvate → H+ + Oxaloacetate + Phosphate | cytosol | 4.1.1.31 | - | -
Phosphoenolpyruvate carboxykinase | ATP C10H12N5O13P3 + Oxaloacetate → ADP C10H12N5O10P2 + CO2 + Phosphoenolpyruvate | cytosol | 4.1.1.49 | - | -

Subsystem: Anaplerotic Reactions